# Cardiolipin Biosynthesis CL(i-12:0/i-17:0/i-21:0/i-17:0) (SMP0052958, PW053866)

Organism: Homo sapiens
Category: Disease

## Description
Cardiolipin (CL) is an important component of the inner mitochondrial membrane where it constitutes about 20% of the total lipid composition. It is essential for the optimal function of numerous enzymes that are involved in mitochondrial energy metabolism. (Wikipedia) Cardiolipin biosynthesis occurs mainly in the mitochondria, but there also exists an alternative synthesis route for CDP-diacylglycerol that takes place in the endoplasmic reticulum. This second route may supplement this pathway. All membrane-localized enzymes are coloured dark green in the image. First, dihydroxyacetone phosphate (or glycerone phosphate) from glycolysis is used by the cytosolic enzyme glycerol-3-phosphate dehydrogenase [NAD(+)] to synthesize sn-glycerol 3-phosphate. Second, the mitochondrial outer membrane enzyme glycerol-3-phosphate acyltransferase esterifies an acyl-group to the sn-1 position of sn-glycerol 3-phosphate to form 1-acyl-sn-glycerol 3-phosphate (lysophosphatidic acid or LPA). Third, the enzyme 1-acyl-sn-glycerol-3-phosphate acyltransferase converts LPA into phosphatidic acid (PA or 1,2-diacyl-sn-glycerol 3-phosphate) by esterifying an acyl-group to the sn-2 position of the glycerol backbone. PA is then transferred to the inner mitochondrial membrane to continue cardiolipin synthesis. Fourth, magnesium-dependent phosphatidate cytidylyltransferase catalyzes the conversion of PA into CDP-diacylglycerol. Fifth, CDP-diacylglycerol--glycerol-3-phosphate 3-phosphatidyltransferase synthesizes phosphatidylglycerophosphate (PGP). Sixth, phosphatidylglycerophosphatase and protein-tyrosine phosphatase dephosphorylates PGP to form phosphatidylglycerol (PG). Last, cardiolipin synthase catalyzes the synthesis of cardiolipin by transferring a phosphatidyl group from a second CDP-diacylglycerol to PG. It requires a divalent metal cation cofactor. Newly synthesized cardiolipins undergo remodeling, a process carried out by the enzyme tafazzin. A mutated tafazzin gene disrupts this post-synthetic remodeling and causes Barth syndrome (BTHS), an X-linked human disease (PMID: 16973164). BTHS patients seem to lack acyl specificity and consequently, many potential cardiolipin species can exist (PMID: 16226238).

## Reactions and transport
1. NADH + Dihydroxyacetone phosphate + Hydrogen Ion => NAD + Glycerol 3-phosphate; catalysed by Glycerol-3-phosphate dehydrogenase [NAD(+)], cytoplasmic (GPD1)
2. Isododecanoyl-CoA + Glycerol 3-phosphate => Coenzyme A + LPA(i-12:0/0:0); catalysed by Glycerol-3-phosphate acyltransferase 1, mitochondrial (GPAM)
3. LPA(i-12:0/0:0) + Isoheptadecanoyl-CoA => Coenzyme A + PA(i-12:0/i-17:0); catalysed by 1-acyl-sn-glycerol-3-phosphate acyltransferase epsilon (AGPAT5)
4. Cytidine triphosphate + PA(i-12:0/i-17:0) => CDP-DG(i-12:0/i-17:0) + Pyrophosphate; catalysed by Phosphatidate cytidylyltransferase 2 (CDS2); EC 2.7.7.41
5. CDP-DG(i-12:0/i-17:0) + Glycerol 3-phosphate => Cytidine monophosphate + PGP(i-12:0/i-17:0); catalysed by CDP-diacylglycerol--glycerol-3-phosphate 3-phosphatidyltransferase, mitochondrial (PGS1); EC 2.7.8.5
6. PGP(i-12:0/i-17:0) + Water => PG(i-12:0/i-17:0) + Phosphate; catalysed by Phosphatidylglycerophosphatase and protein-tyrosine phosphatase 1 (PTPMT1)
7. CDP-DG(i-21:0/i-17:0) + PG(i-12:0/i-17:0) => Cytidine monophosphate + CL(i-12:0/i-17:0/i-21:0/i-17:0); catalysed by Cardiolipin synthase (CRLS1)

## Linked pathways
Glycolysis via Dihydroxyacetone phosphate

## Proteins
Phosphatidate cytidylyltransferase 2 (CDS2, O95674); Cardiolipin synthase (CRLS1, Q9UJA2); CDP-diacylglycerol--glycerol-3-phosphate 3-phosphatidyltransferase, mitochondrial (PGS1, Q32NB8); Glycerol-3-phosphate acyltransferase 1, mitochondrial (GPAM, Q9HCL2); Glycerol-3-phosphate dehydrogenase [NAD(+)], cytoplasmic (GPD1, P21695); Phosphatidylglycerophosphatase and protein-tyrosine phosphatase 1 (PTPMT1, Q8WUK0); 1-acyl-sn-glycerol-3-phosphate acyltransferase epsilon (AGPAT5, Q9NUQ2)

## Metabolites
CDP-DG(i-12:0/i-17:0); CDP-DG(i-21:0/i-17:0); CL(i-12:0/i-17:0/i-21:0/i-17:0); Coenzyme A; Cytidine monophosphate; Cytidine triphosphate; Dihydroxyacetone phosphate; Glycerol 3-phosphate; Hydrogen Ion; Isododecanoyl-CoA; Isoheptadecanoyl-CoA; LPA(i-12:0/0:0); NAD; NADH; PA(i-12:0/i-17:0); PG(i-12:0/i-17:0); PGP(i-12:0/i-17:0); Phosphate; Pyrophosphate; Water

## References
PMID 16678169, PMID 21173190, PMID 22409430, PMID 18238778, PMID 16460752, PMID 24549054, PMID 7772607, PMID 14702039, PMID 17974005